Pseudoflavonifractor capillosus strain ATCC 29799 (cgj-tang/MAMBO_MCMC_run): Transport, extracellular
Organism: Pseudoflavonifractor capillosus ATCC 29799
64 reactions and 40 genes.
The model file names no subsystems; reactions are grouped by the subsystem or pathway that their identifiers have in BiGG, VMH, KEGG or MetaCyc, so a group may be only a fragment of its pathway.

1. acetaldehyde reversible transport (ACALDt)
   acetaldehyde [extracellular] <=> acetaldehyde [cytosol]

2. acetate transporter (ACtr)
   acetate [extracellular] <=> acetate [cytosol]

3. L-alanyl-L-aspartate transport via ABC system (ALAASPabc)
   L-alanyl-L-aspartate [extracellular] + ATP [cytosol] + Water [cytosol] => ADP [cytosol] + L-alanyl-L-aspartate [cytosol] + proton [cytosol] + hydrogenphosphate [cytosol]
   Genes: (0000000.0.peg.2848 and 0000000.0.peg.2849 and 0000000.0.peg.2850 and 0000000.0.peg.2851) or (0000000.0.peg.624 and 0000000.0.peg.625 and 0000000.0.peg.626)

4. L-alanyl-L-glutamine transport via ABC system (ALAGLNabc)
   L-alanyl-L-glutamine [extracellular] + ATP [cytosol] + Water [cytosol] => ADP [cytosol] + L-alanyl-L-glutamine [cytosol] + proton [cytosol] + hydrogenphosphate [cytosol]
   Genes: (0000000.0.peg.2848 and 0000000.0.peg.2849 and 0000000.0.peg.2850 and 0000000.0.peg.2851) or (0000000.0.peg.624 and 0000000.0.peg.625 and 0000000.0.peg.626)

5. L-alanyl-L-glutamate transport via ABC system (ALAGLUabc)
   L-alanyl-L-glutamate [extracellular] + ATP [cytosol] + Water [cytosol] => ADP [cytosol] + L-alanyl-L-glutamate [cytosol] + proton [cytosol] + hydrogenphosphate [cytosol]
   Genes: (0000000.0.peg.2848 and 0000000.0.peg.2849 and 0000000.0.peg.2850 and 0000000.0.peg.2851) or (0000000.0.peg.624 and 0000000.0.peg.625 and 0000000.0.peg.626)

6. L-alanylglycine transport via ABC system (ALAGLYabc)
   L-alanylglycine [extracellular] + ATP [cytosol] + Water [cytosol] => ADP [cytosol] + L-alanylglycine [cytosol] + proton [cytosol] + hydrogenphosphate [cytosol]
   Genes: (0000000.0.peg.2848 and 0000000.0.peg.2849 and 0000000.0.peg.2850 and 0000000.0.peg.2851) or (0000000.0.peg.624 and 0000000.0.peg.625 and 0000000.0.peg.626)

7. L-alanyl-L-histidine transport via ABC system (ALAHISabc)
   L-alanyl-L-histidine [extracellular] + ATP [cytosol] + Water [cytosol] => ADP [cytosol] + L-alanyl-L-histidine [cytosol] + proton [cytosol] + hydrogenphosphate [cytosol]
   Genes: (0000000.0.peg.2848 and 0000000.0.peg.2849 and 0000000.0.peg.2850 and 0000000.0.peg.2851) or (0000000.0.peg.624 and 0000000.0.peg.625 and 0000000.0.peg.626)

8. L-alanyl-L-leucine transport via ABC system (ALALEUabc)
   L-alanyl-L-leucine [extracellular] + ATP [cytosol] + Water [cytosol] => ADP [cytosol] + L-alanyl-L-leucine [cytosol] + proton [cytosol] + hydrogenphosphate [cytosol]
   Genes: (0000000.0.peg.2848 and 0000000.0.peg.2849 and 0000000.0.peg.2850 and 0000000.0.peg.2851) or (0000000.0.peg.624 and 0000000.0.peg.625 and 0000000.0.peg.626)

9. L-alanyl-L-threonine transport via ABC system (ALATHRabc)
   L-alanyl-L-threonine [extracellular] + ATP [cytosol] + Water [cytosol] => ADP [cytosol] + L-alanyl-L-threonine [cytosol] + proton [cytosol] + hydrogenphosphate [cytosol]
   Genes: (0000000.0.peg.2848 and 0000000.0.peg.2849 and 0000000.0.peg.2850 and 0000000.0.peg.2851) or (0000000.0.peg.624 and 0000000.0.peg.625 and 0000000.0.peg.626)

10. L-alanine reversible transport via proton symport (ALAt2r)
   L-alanine [extracellular] + proton [extracellular] <=> L-alanine [cytosol] + proton [cytosol]
   Genes: 0000000.0.peg.3225

11. Biotin transport via ABC system (BTNabc)
   ATP [cytosol] + Biotin [extracellular] + Water [cytosol] => ADP [cytosol] + Biotin [cytosol] + proton [cytosol] + hydrogenphosphate [cytosol]
   Genes: 0000000.0.peg.416

12. butanesulfonate transport via ABC system (BUTSO3abc)
   ATP [cytosol] + butanesulfonate [extracellular] + Water [cytosol] => ADP [cytosol] + butanesulfonate [cytosol] + proton [cytosol] + hydrogenphosphate [cytosol]
   Genes: 0000000.0.peg.1002

13. Cob(1)alamin transport via ABC system (CBL1abc), EC 3.6.3.33
   ATP [cytosol] + Cob(I)alamin [extracellular] + Water [cytosol] => ADP [cytosol] + Cob(I)alamin [cytosol] + proton [cytosol] + hydrogenphosphate [cytosol]
   Genes: (0000000.0.peg.1011 and 0000000.0.peg.878 and 0000000.0.peg.880) or (0000000.0.peg.2163 and 0000000.0.peg.878 and 0000000.0.peg.879 and 0000000.0.peg.880)

14. L-cysteinylglycine transport via ABC system (CGLYabc)
   ATP [cytosol] + L-cysteinylglycine [extracellular] + Water [cytosol] => ADP [cytosol] + L-cysteinylglycine [cytosol] + proton [cytosol] + hydrogenphosphate [cytosol]
   Genes: (0000000.0.peg.2848 and 0000000.0.peg.2849 and 0000000.0.peg.2850 and 0000000.0.peg.2851) or (0000000.0.peg.624 and 0000000.0.peg.625 and 0000000.0.peg.626)

15. CO2 transporter via diffusion (CO2t)
   carbon dioxide [extracellular] <=> carbon dioxide [cytosol]

16. L-cysteine reversible transport via proton symport (CYSt2r)
   L-cysteine [extracellular] + proton [extracellular] <=> L-cysteine [cytosol] + proton [cytosol]

17. M-diaminopimelic acid ABC transport (DAPabc)
   meso-2,6-Diaminoheptanedioate [extracellular] + ATP [cytosol] + Water [cytosol] => meso-2,6-Diaminoheptanedioate [cytosol] + ADP [cytosol] + proton [cytosol] + hydrogenphosphate [cytosol]

18. Deoxyribose transport via ABC system (DRIBabc)
   ATP [cytosol] + 2-deoxy-D-ribose [extracellular] + Water [cytosol] => ADP [cytosol] + 2-deoxy-D-ribose [cytosol] + proton [cytosol] + hydrogenphosphate [cytosol]
   Genes: 0000000.0.peg.1029

19. Ethanolamine transport in via proton symport (ETHAt2)
   etha [extracellular] + proton [extracellular] => etha [cytosol] + proton [cytosol]
   Genes: 0000000.0.peg.1244 or 0000000.0.peg.61

20. ethanesulfonate transport via ABC system (ETHSO3abc)
   ATP [cytosol] + ethanesulfonate [extracellular] + Water [cytosol] => ADP [cytosol] + ethanesulfonate [cytosol] + proton [cytosol] + hydrogenphosphate [cytosol]
   Genes: 0000000.0.peg.1002

21. ethanol reversible transport (ETOHt), EC 2.8.2.4
   ethanol [extracellular] <=> ethanol [cytosol]

22. formate transport via diffusion (FORt)
   Formate [extracellular] <=> Formate [cytosol]

23. L-glutamine reversible transport via proton symport (GLNt2r)
   L-glutamine [extracellular] + proton [extracellular] <=> L-glutamine [cytosol] + proton [cytosol]

24. Glycyl-L-asparagine transport via ABC system (GLYASNabc)
   ATP [cytosol] + Glycyl-L-asparagine [extracellular] + Water [cytosol] => ADP [cytosol] + Glycyl-L-asparagine [cytosol] + proton [cytosol] + hydrogenphosphate [cytosol]
   Genes: (0000000.0.peg.2848 and 0000000.0.peg.2849 and 0000000.0.peg.2850 and 0000000.0.peg.2851) or (0000000.0.peg.624 and 0000000.0.peg.625 and 0000000.0.peg.626)

25. Glycyl-L-aspartate transport via ABC system (GLYASPabc)
   ATP [cytosol] + Glycyl-L-aspartate [extracellular] + Water [cytosol] => ADP [cytosol] + Glycyl-L-aspartate [cytosol] + proton [cytosol] + hydrogenphosphate [cytosol]
   Genes: (0000000.0.peg.2848 and 0000000.0.peg.2849 and 0000000.0.peg.2850 and 0000000.0.peg.2851) or (0000000.0.peg.624 and 0000000.0.peg.625 and 0000000.0.peg.626)

26. Glycyl-L-glutamine transport via ABC system (GLYGLNabc)
   ATP [cytosol] + Glycyl-L-glutamine [extracellular] + Water [cytosol] => ADP [cytosol] + Glycyl-L-glutamine [cytosol] + proton [cytosol] + hydrogenphosphate [cytosol]
   Genes: (0000000.0.peg.2848 and 0000000.0.peg.2849 and 0000000.0.peg.2850 and 0000000.0.peg.2851) or (0000000.0.peg.624 and 0000000.0.peg.625 and 0000000.0.peg.626)

27. Glycyl-L-glutamate transport via ABC system (GLYGLUabc)
   ATP [cytosol] + Glycyl-L-glutamate [extracellular] + Water [cytosol] => ADP [cytosol] + Glycyl-L-glutamate [cytosol] + proton [cytosol] + hydrogenphosphate [cytosol]
   Genes: (0000000.0.peg.2848 and 0000000.0.peg.2849 and 0000000.0.peg.2850 and 0000000.0.peg.2851) or (0000000.0.peg.624 and 0000000.0.peg.625 and 0000000.0.peg.626)

28. transport of Glycylleucine by the apical PEPT1 amino acid transporters across the brush border cells of the enterocytes of the intestine and renal cells (GLYLEUPEPT1tc)
   Glycylleucine [extracellular] + proton [extracellular] => Glycylleucine [cytosol] + proton [cytosol]
   Genes: (0000000.0.peg.2848 and 0000000.0.peg.2849 and 0000000.0.peg.2850 and 0000000.0.peg.2851) or (0000000.0.peg.624 and 0000000.0.peg.625 and 0000000.0.peg.626)

29. hydrolysis of Glycylleucine in the small intestine for cellular uptake (GLYLEUHYDROc), EC 3.4.11.2
   Glycylleucine + Water <=> Glycine + L-leucine  (cytosol)
   Genes: 0000000.0.peg.2262 or 0000000.0.peg.3292 or 0000000.0.peg.383

30. hydrolysis of Prolylglycine in the small intestine for cellular uptake (GLYPROPRO1c), EC 3.4.13.18
   Glycylproline + Water <=> Glycine + L-proline  (cytosol)
   Genes: 0000000.0.peg.2262 or 0000000.0.peg.3292 or 0000000.0.peg.383

31. glycine reversible transport via sodium symport (GLYt4r)
   Glycine [extracellular] + Sodium [extracellular] <=> Glycine [cytosol] + Sodium [cytosol]
   Genes: 0000000.0.peg.942

32. L-proline reversible transport via proton symport (PROt2r)
   proton [extracellular] + L-proline [extracellular] <=> proton [cytosol] + L-proline [cytosol]

33. Glycyl-L-methionine transport via ABC system (GLYMETabc)
   ATP [cytosol] + Glycyl-L-methionine [extracellular] + Water [cytosol] => ADP [cytosol] + Glycyl-L-methionine [cytosol] + proton [cytosol] + hydrogenphosphate [cytosol]
   Genes: (0000000.0.peg.2848 and 0000000.0.peg.2849 and 0000000.0.peg.2850 and 0000000.0.peg.2851) or (0000000.0.peg.624 and 0000000.0.peg.625 and 0000000.0.peg.626)

34. Glycyl-L-phenylalanine transport via ABC system (GLYPHEabc)
   ATP [cytosol] + Glycylphenylalanine [extracellular] + Water [cytosol] => ADP [cytosol] + Glycylphenylalanine [cytosol] + proton [cytosol] + hydrogenphosphate [cytosol]
   Genes: (0000000.0.peg.2848 and 0000000.0.peg.2849 and 0000000.0.peg.2850 and 0000000.0.peg.2851) or (0000000.0.peg.624 and 0000000.0.peg.625 and 0000000.0.peg.626)

35. Glycyl-L-proline transport via ABC system (GLYPROabc)
   ATP [cytosol] + Glycylproline [extracellular] + Water [cytosol] => ADP [cytosol] + Glycylproline [cytosol] + proton [cytosol] + hydrogenphosphate [cytosol]
   Genes: (0000000.0.peg.2848 and 0000000.0.peg.2849 and 0000000.0.peg.2850 and 0000000.0.peg.2851) or (0000000.0.peg.624 and 0000000.0.peg.625 and 0000000.0.peg.626)

36. glycine transport in via proton symport (GLYt2)
   Glycine [extracellular] + proton [extracellular] => Glycine [cytosol] + proton [cytosol]
   Genes: 0000000.0.peg.3225

37. H2O transport via diffusion (H2Ot)
   Water [extracellular] <=> Water [cytosol]

38. fatty acid transport via diffusion (HDCAtr)
   Hexadecanoate (n-C16:0) [extracellular] <=> Hexadecanoate (n-C16:0) [cytosol]

39. Mercury (Hg+2) ABC transporter (HG2abc)
   ATP [cytosol] + Water [cytosol] + Hg2+ [cytosol] => ADP [cytosol] + proton [cytosol] + Hg2+ [extracellular] + hydrogenphosphate [cytosol]
   Genes: (0000000.0.peg.1377 and 0000000.0.peg.1378) or 0000000.0.peg.2955 or 0000000.0.peg.3578 or 0000000.0.peg.715 or 0000000.0.peg.996

40. Hypoxanthine transport (HYXNt)
   Hypoxanthine [extracellular] <=> Hypoxanthine [cytosol]
   Genes: 0000000.0.peg.1923

41. isethionate transport via ABC system (ISETACabc)
   ATP [cytosol] + Water [cytosol] + Isethionic acid [extracellular] => ADP [cytosol] + proton [cytosol] + Isethionic acid [cytosol] + hydrogenphosphate [cytosol]
   Genes: 0000000.0.peg.1002

42. L-lysine reversible transport via proton symport (LYSt2r)
   proton [extracellular] + L-lysinium(1+) [extracellular] <=> proton [cytosol] + L-lysinium(1+) [cytosol]

43. L-methionyl-L-alanine transport via ABC system (METALAabc)
   ATP [cytosol] + Water [cytosol] + L-methionyl-L-alanine [extracellular] => ADP [cytosol] + proton [cytosol] + L-methionyl-L-alanine [cytosol] + hydrogenphosphate [cytosol]
   Genes: (0000000.0.peg.2848 and 0000000.0.peg.2849 and 0000000.0.peg.2850 and 0000000.0.peg.2851) or (0000000.0.peg.624 and 0000000.0.peg.625 and 0000000.0.peg.626)

44. Nicotinic acid transport by proton symport reversible (NACt2r)
   proton [cytosol] + Nicotinate [cytosol] <=> proton [extracellular] + Nicotinate [extracellular]

45. sodium proton antiporter (H:NA is 1:1) (NAt3_1)
   proton [extracellular] + Sodium [cytosol] <=> proton [cytosol] + Sodium [extracellular]
   Genes: 0000000.0.peg.196 or 0000000.0.peg.196

46. NH4tb, EC 3.2.1.18
   Ammonium [extracellular] <=> Ammonium [cytosol]

47. NMN permease (NMNP)
   NMN [extracellular] => NMN [cytosol]

48. o2 transport (diffusion) (O2t), EC 3.1.3.5
   O2 [extracellular] <=> O2 [cytosol]

49. fatty acid transport via diffusion (OCDCAtr)
   octadecanoate (n-C18:0) [extracellular] <=> octadecanoate (n-C18:0) [cytosol]

50. Lead (Pb+2) ABC transporter (PBt)
   ATP [cytosol] + Water [cytosol] + Lead [cytosol] => ADP [cytosol] + proton [cytosol] + Lead [extracellular] + hydrogenphosphate [cytosol]
   Genes: (0000000.0.peg.1377 and 0000000.0.peg.1378) or 0000000.0.peg.2955 or 0000000.0.peg.3578 or 0000000.0.peg.715 or 0000000.0.peg.996

51. PIt6b, EC 3.2.1.18
   proton [extracellular] + hydrogenphosphate [extracellular] <=> proton [cytosol] + hydrogenphosphate [cytosol]
   Genes: 0000000.0.peg.3282

52. PIt7ir
   3 Sodium [extracellular] + hydrogenphosphate [extracellular] => 3 Sodium [cytosol] + hydrogenphosphate [cytosol]
   Genes: 0000000.0.peg.2080 or 0000000.0.peg.3298

53. Pantothenate sodium symporter (PNTOt4)
   Sodium [extracellular] + (R)-Pantothenate [extracellular] => Sodium [cytosol] + (R)-Pantothenate [cytosol]

54. Diphosphate export via proton symport (PPIt2e)
   proton [cytosol] + Diphosphate [cytosol] => proton [extracellular] + Diphosphate [extracellular]
   Genes: 0000000.0.peg.3282

55. Pyridoxal transport (PYDXtr), EC 3.4.2.1
   Pyridoxal [extracellular] <=> Pyridoxal [cytosol]

56. D-ribose transport out via ABC system (RIBABCte)
   ATP [cytosol] + Water [cytosol] + D-ribose [cytosol] => ADP [cytosol] + proton [cytosol] + hydrogenphosphate [cytosol] + D-ribose [extracellular]
   Genes: 0000000.0.peg.1029

57. riboflavin transport in via proton symport reversible (RIBFLVt2r)
   proton [extracellular] + Riboflavin [extracellular] <=> proton [cytosol] + Riboflavin [cytosol]
   Genes: 0000000.0.peg.1366 or 0000000.0.peg.2864 or 0000000.0.peg.637

58. succinate transport via proton symport (SUCCt2r)
   proton [extracellular] + Succinate [extracellular] <=> proton [cytosol] + Succinate [cytosol]

59. sucrose transport in via proton symport (SUCRt2)
   proton [extracellular] + Sucrose [extracellular] => proton [cytosol] + Sucrose [cytosol]

60. sulfoacetate transport via ABC system (SULFACabc)
   ATP [cytosol] + Water [cytosol] + sulfoacetate [extracellular] => ADP [cytosol] + proton [cytosol] + hydrogenphosphate [cytosol] + sulfoacetate [cytosol]
   Genes: 0000000.0.peg.1002

61. Thiamine transport in via proton  antiport (THMt3)
   proton [cytosol] + Thiamin [extracellular] <=> proton [extracellular] + Thiamin [cytosol]
   Genes: 0000000.0.peg.1065 or 0000000.0.peg.1113 or 0000000.0.peg.3104

62. tetradecanoate (transport) (TTDCAtr)
   tetradecanoate (n-C14:0) [extracellular] <=> tetradecanoate (n-C14:0) [cytosol]

63. Urea transport via facilitate diffusion (UREAt), EC 2.7.4.14
   Urea [extracellular] <=> Urea [cytosol]

64. Major Facilitator(MFS) TCDB:2.A.1.14.6 (r2137)
   Chloride [extracellular] <=> Chloride [cytosol]
   Genes: 0000000.0.peg.3186

Genes: 0000000.0.peg.2848, 0000000.0.peg.2849, 0000000.0.peg.2850, 0000000.0.peg.2851, 0000000.0.peg.624, 0000000.0.peg.625, 0000000.0.peg.626, 0000000.0.peg.3225, 0000000.0.peg.416, 0000000.0.peg.1002, 0000000.0.peg.1011, 0000000.0.peg.878, 0000000.0.peg.880, 0000000.0.peg.2163, 0000000.0.peg.879, 0000000.0.peg.1029, 0000000.0.peg.1244, 0000000.0.peg.61, 0000000.0.peg.2262, 0000000.0.peg.3292, 0000000.0.peg.383, 0000000.0.peg.942, 0000000.0.peg.1377, 0000000.0.peg.1378, 0000000.0.peg.2955, 0000000.0.peg.3578, 0000000.0.peg.715, 0000000.0.peg.996, 0000000.0.peg.1923, 0000000.0.peg.196, 0000000.0.peg.3282, 0000000.0.peg.2080, 0000000.0.peg.3298, 0000000.0.peg.1366, 0000000.0.peg.2864, 0000000.0.peg.637, 0000000.0.peg.1065, 0000000.0.peg.1113, 0000000.0.peg.3104, 0000000.0.peg.3186